One subsystem of Eggerthella_lenta_DSM15644 (turnbaughlab/2022_Elenta_metabolicReconstructions), a genome-scale metabolic model of Eggerthella lenta: 14 reactions and 36 genes.

1. N-acetylmannosamine 6-phosphate epimerase, EC 5.1.3.9
   N-acetyl-D-mannosamine 6-phosphate(2-) <=> N-acetyl-D-glucosamine 6-phosphate(2-)  (cytosol)
   Genes: Eggerthella_lenta_DSM15644.CDS.1767_CDS or Eggerthella_lenta_DSM15644.CDS.1767

2. N-Acetylglucosamine-6-Phosphate Deacetylase, EC 3.5.1.25
   N-acetyl-D-glucosamine 6-phosphate(2-) + H2O => acetate + D-Glucosamine 6-phosphate  (cytosol)
   Genes: Eggerthella_lenta_DSM15644.CDS.1769_CDS or Eggerthella_lenta_DSM15644.CDS.1769

3. Glucosamine-6-Phosphate Deaminase, EC 3.5.99.6
   D-Glucosamine 6-phosphate + H2O => D-Fructose 6-phosphate + Ammonium  (cytosol)
   Genes: Eggerthella_lenta_DSM15644.CDS.1770 or Eggerthella_lenta_DSM15644.CDS.1770_CDS

4. Glutamine-Fructose-6-Phosphate Transaminase, EC 2.6.1.16
   D-Fructose 6-phosphate + L-glutamine => D-Glucosamine 6-phosphate + L-glutamate  (cytosol)
   Genes: (Eggerthella_lenta_DSM15644.CDS.2548 or Eggerthella_lenta_DSM15644.CDS.2548_CDS) or (Eggerthella_lenta_DSM15644.CDS.337 or Eggerthella_lenta_DSM15644.CDS.337_CDS)

5. UDPglucosamine 4-epimerase
   UDP-glucosamine <=> UDP-galactosamine  (cytosol)
   Genes: Eggerthella_lenta_DSM15644.CDS.890_CDS or Eggerthella_lenta_DSM15644.CDS.890

6. UDP-N-Acetylglucosamine Diphosphorylase, EC 2.7.7.23
   N-Acetyl-D-glucosamine 1-phosphate + H+ + UTP => Diphosphate + UDP-N-acetyl-alpha-D-glucosamine(2-)  (cytosol)
   Genes: (Eggerthella_lenta_DSM15644.CDS.1136 or Eggerthella_lenta_DSM15644.CDS.1136_CDS) and (Eggerthella_lenta_DSM15644.CDS.1136_CDS or Eggerthella_lenta_DSM15644.CDS.1136)

7. UDP-N-acetylglucosamine 2-epimerase, EC 5.1.3.14
   UDP-N-acetyl-alpha-D-glucosamine(2-) <=> UDP-N-acetyl-D-mannosamine  (cytosol)
   Genes: Eggerthella_lenta_DSM15644.CDS.2639_CDS or Eggerthella_lenta_DSM15644.CDS.2913 or Eggerthella_lenta_DSM15644.CDS.783 or Eggerthella_lenta_DSM15644.CDS.783_CDS or Eggerthella_lenta_DSM15644.CDS.2639 or Eggerthella_lenta_DSM15644.CDS.2913_CDS

8. beta-1,4-N-acetylmannosaminyltransferase
   UDP-N-acetyl-D-mannosamine + Undecaprenyl diphospho N-acetyl-glucosamine <=> N-Acetyl-beta-D-mannosaminyl-1,4-N-acetyl-D- glucosaminyldiphosphoundecaprenol + H+ + UDP  (cytosol)
   Genes: Eggerthella_lenta_DSM15644.CDS.2914_CDS or Eggerthella_lenta_DSM15644.CDS.2914

9. UDP-N-acetyl-D-glucosamine 2-epimerase (Hydrolysis), EC 3.2.1.183, 5.1.3.14, 5.1.3.7
   H2O + UDP-N-acetyl-alpha-D-glucosamine(2-) <=> N-acetyl-D-mannosamine + H+ + UDP  (cytosol)
   Genes: Eggerthella_lenta_DSM15644.CDS.2913 or Eggerthella_lenta_DSM15644.CDS.2639_CDS or Eggerthella_lenta_DSM15644.CDS.2913_CDS or Eggerthella_lenta_DSM15644.CDS.2639 or Eggerthella_lenta_DSM15644.CDS.783_CDS or Eggerthella_lenta_DSM15644.CDS.783

10. N-acetylneuraminate synthase
   N-acetyl-D-mannosamine + H2O + Phosphoenolpyruvate => N-acetylneuraminate + phosphate  (cytosol)
   Genes: Eggerthella_lenta_DSM15644.CDS.3326 or Eggerthella_lenta_DSM15644.CDS.825 or Eggerthella_lenta_DSM15644.CDS.3326_CDS or Eggerthella_lenta_DSM15644.CDS.825_CDS

11. CMP Sialic Acid Synthase
   N-acetylneuraminate + CTP => CMP-N-acetyl-beta-neuraminate(2-) + Diphosphate  (cytosol)
   Genes: Eggerthella_lenta_DSM15644.CDS.826_CDS or Eggerthella_lenta_DSM15644.CDS.826 or Eggerthella_lenta_DSM15644.CDS.3376_CDS or Eggerthella_lenta_DSM15644.CDS.3376

12. UDP-N-Acetylglucosamine 4-Epimerase, EC 5.1.3.2, 5.1.3.7
   UDP-N-acetyl-alpha-D-glucosamine(2-) <=> UDP-N-acetyl-D-galactosamine(2-)  (cytosol)
   Genes: Eggerthella_lenta_DSM15644.CDS.890 or Eggerthella_lenta_DSM15644.CDS.890_CDS

13. UDP-N-acetylglucosamine 1-carboxyvinyltransferase (EC 2.5.1.7)
   Phosphoenolpyruvate + UDP-N-acetyl-alpha-D-glucosamine(2-) <=> phosphate + UDP-N-acetyl-3-O-(1-carboxyvinyl)-D-glucosamine  (cytosol)
   Genes: Eggerthella_lenta_DSM15644.CDS.2606_CDS or Eggerthella_lenta_DSM15644.CDS.2606

14. UDPgalactopyranose mutase, EC 5.4.99.9
   UDP-D-galactose(2-) => UDP-D-galacto-1,4-furanose  (cytosol)
   Genes: Eggerthella_lenta_DSM15644.CDS.1486 or Eggerthella_lenta_DSM15644.CDS.1486_CDS or Eggerthella_lenta_DSM15644.CDS.529_CDS or Eggerthella_lenta_DSM15644.CDS.529

Subsystem: Aminosugar metabolism